One subsystem of C_symbiosum (DriesClose/Validation-PaRMMoSaHN), a genome-scale metabolic model of an organism or community that the file does not name: 4 reactions and 1 gene.

1. ATP:pyridoxal 5'-phosphotransferase, EC 2.7.1.35
   ATP + Pyridoxal -> H+ + ADP + Pyridoxal phosphate  (cytosol)
   Genes: NOEMGP_09250

2. ATP:pyridoxine 5'-phosphotransferase, EC 2.7.1.35
   ATP + Pyridoxol -> H+ + ADP + Pyridoxine phosphate  (cytosol)
   Genes: NOEMGP_09250

3. ATP:pyridoxal 5'-phosphotransferase, EC 2.7.1.35
   ATP + PM -> H+ + ADP + Pyridoxamine phosphate  (cytosol)
   Genes: NOEMGP_09250

4. ATP:4-amino-2-methyl-5-phosphomethylpyrimidine phosphotransferase, EC 2.7.4.7
   H+ + ATP + 4-Amino-5-phosphomethyl-2-methylpyrimidine <-> ADP + 4-Amino-2-methyl-5-diphosphomethylpyrimidine  (cytosol)
   Genes: NOEMGP_09250

Subsystem: 4-amino-2-methyl-5-diphosphomethylpyrimidine biosynthesis II